Heme synthesis in Lactobacillus acidophilus NCFM
Subsystem of AGORA2 Lactobacillus acidophilus NCFM, a genome-scale metabolic model of Lactobacillus acidophilus NCFM, version 2.01. It holds 6 reactions.
Reactions are grouped by the subsystem they have in other AGORA2 strains.

- Fe2+ + Protoporphyrin → 2 H+ + Protoheme in the cytoplasm. Ferrochelatase, Cytosol, no gene assigned.
- L-Glutamate 1-semialdehyde ⇌ 5-Amino-4-oxopentanoate in the cytoplasm. glutamate-1-semialdehyde aminotransferase (EC 5.4.3.8), no gene assigned.
- 2 5-Amino-4-oxopentanoate → 2 H2O + H+ + Porphobilinogen in the cytoplasm. Porphobilinogen Synthase (EC 4.2.1.24), no gene assigned.
- H2O + 4 Porphobilinogen → Hydroxymethylbilane + 4 Ammonium in the cytoplasm. Hydroxymethylbilane Synthase (EC 2.5.1.61, 4.3.1.8), no gene assigned.
- Hydroxymethylbilane → H2O + Uroporphyrinogen III in the cytoplasm. Uroporphyrinogen-Iii Synthase (EC 4.2.1.75), no gene assigned.
- 4 H+ + Uroporphyrinogen III → 4 CO2 + Coproporphyrinogen III in the cytoplasm. Uroporphyrinogen Decarboxylase (Uroporphyrinogen Iii) (EC 4.1.1.37), no gene assigned.